553199.9 (emmamglass/PATHGENN): Glycerophospholipid metabolism
Organism: Cutibacterium acnes SK137
19 reactions and 19 genes.
The model file names no subsystems; reactions are grouped by the subsystem or pathway that their identifiers have in BiGG, VMH, KEGG or MetaCyc, so a group may be only a fragment of its pathway.
The model names genes by KEGG entries, such as pac:PPA2320. These are probably homologs, not this organism's own genes.

1. Sn-Glycerol-1-Phosphate:Nad 2-Oxidoreductase, EC 1.1.1.261
   DL-Glyceryl 1-phosphate + NAD ⇌ NADH + H+ + Glycerone-phosphate  (cytosol)
   Genes: pac:PPA2320 or pac:PPA1488

2. RXN-6841, EC 1.1.5.3, 1.1.99.5
   Glycerol-3-phosphate + FAD ⇌ Glycerone-phosphate + FADH2  (cytosol)
   Genes: pac:PPA2249 or pak:HMPREF0675_5325 or pak:HMPREF0675_5323

3. Sn-Glycerol-1-Phosphate:Nadp 2-Oxidoreductase, EC 1.1.1.261
   NADP + DL-Glyceryl 1-phosphate ⇌ NADPH + H+ + Glycerone-phosphate  (cytosol)
   Genes: pac:PPA2320 or pac:PPA1488

4. 1.1.1.8-RXN, EC 1.1.1.94
   NAD + Glycerol-3-phosphate ⇌ NADH + H+ + Glycerone-phosphate  (cytosol)
   Genes: pak:HMPREF0675_5393

5. Glycerol-3-Phosphate Dehydrogenase (Nad(P)+)-(Nadp), EC 1.1.1.94
   NADP + Glycerol-3-phosphate ⇌ NADPH + H+ + Glycerone-phosphate  (cytosol)
   Genes: pak:HMPREF0675_5393

6. cardiolipin synthase, EC 2.7.8.-
   2 Phosphatidylglycerol ⇌ Cardiolipin + Glycerol  (cytosol)
   Genes: xph:XppCFBP6546_13635 or pak:HMPREF0675_4816 or pad:TIIST44_01625

7. Cdp-Diacylglycerol:Phosphatidylglycerol 3-Phosphatidyltransferase, EC 2.7.8.-
   CDP-diacylglycerol + Phosphatidylglycerol ⇌ Cardiolipin + CMP + H+  (cytosol)
   Genes: pac:PPA1079

8. Phosphatidylglycerol cholinephosphohydrolase, EC 3.1.4.3
   Phosphatidylglycerol + H2O ⇌ H+ + Glycerol-3-phosphate + 1,2-Diacyl-sn-glycerol  (cytosol)
   Genes: sthr:BXT84_01280

9. CDPdiacylglycerol:sn-glycerol-3-phosphate 3-phosphatidyltransferase, EC 2.7.8.5
   Glycerol-3-phosphate + CDP-diacylglycerol ⇌ Phosphatidylglycerophosphate + CMP + H+  (cytosol)
   Genes: pak:HMPREF0675_4066 or pac:PPA1078

10. CTP:sn-glycerol-3-phosphate cytidylyltransferase, EC 2.7.7.39
   CTP + Glycerol-3-phosphate → PPi + CDPglycerol  (cytosol)

11. Phosphatidylethanolamine Ethanolaminephosphohydrolase, EC 3.1.4.3
   Phosphatidylethanolamine + H2O ⇌ Phosphoethanolamine + H+ + 1,2-Diacyl-sn-glycerol  (cytosol)
   Genes: sthr:BXT84_01280

12. CTP:phosphatidate cytidyltransferase, EC 2.7.7.41
   CTP + 1,2-diacyl-sn-glycerol 3-phosphate ⇌ CDP-diacylglycerol + PPi  (cytosol)
   Genes: pac:PPA1517

13. L-2-Lysophosphatidylethanolamine aldehydohydrolase, EC 3.1.1.5
   L-1-Lysophosphatidylethanolamine + H2O ⇌ Carboxylic acid + H+ + Glycerophosphoethanolamine  (cytosol)
   Genes: rhg:EXZ61_03770

14. 1-Acyl-sn-glycero-3-phosphoethanolamine aldehydohydrolase, EC 3.1.1.5
   L-2-Lysophosphatidylethanolamine + H2O ⇌ Carboxylic acid + H+ + Glycerophosphoethanolamine  (cytosol)
   Genes: rhg:EXZ61_03770

15. 2-Lysophosphatidylcholine Acylhydrolase, EC 3.1.1.5
   2-Lysolecithin + H2O ⇌ Carboxylic acid + H+ + Glycerophosphocholine  (cytosol)
   Genes: rhg:EXZ61_03770

16. Sn-Glycero-3-Phosphocholine Glycerophosphohydrolase, EC 3.1.4.2, 3.1.4.46
   Glycerophosphocholine + H2O → Choline + H+ + Glycerol-3-phosphate  (cytosol)
   Genes: pac:PPA1224 or pacc:PAC1_09420

17. 2-Acyl-sn-glycero-3-phosphocholine acylhydrolase, EC 3.1.1.5
   3-Lysolecithin + H2O ⇌ H+ + Glycerophosphocholine + Fatty acid  (cytosol)
   Genes: rhg:EXZ61_03770

18. Glycerophosphodiester phosphodiesterase (Glycerophosphoethanolamine), EC 3.1.4.2, 3.1.4.46
   Glycerophosphoethanolamine + H2O → Aminoethanol + H+ + Glycerol-3-phosphate  (cytosol)
   Genes: pac:PPA1224 or pacc:PAC1_09420

19. Phsophatidyl-L-serine carboxy-lyase, EC 4.1.1.65
   ps_BS + H+ ⇌ CO2 + Phosphatidylethanolamine  (cytosol)
   Genes: tpar:AV541_04870 or lbi:LEPBI_I2554

Genes: pac:PPA2249, pak:HMPREF0675_5325, pak:HMPREF0675_5323, pac:PPA1224, pacc:PAC1_09420, pac:PPA2320, pac:PPA1488, pak:HMPREF0675_5393, xph:XppCFBP6546_13635, pak:HMPREF0675_4816, pad:TIIST44_01625, sthr:BXT84_01280, pac:PPA1517, rhg:EXZ61_03770, pak:HMPREF0675_4066, pac:PPA1078, tpar:AV541_04870, lbi:LEPBI_I2554, pac:PPA1079